One subsystem of Path2Models BMID000000140348, a genome-scale metabolic model of Rickettsia bellii (strain OSU 85-389): 1 reaction and 2 genes.
The model assigns no subsystems; reactions are grouped by the KEGG pathway of their KEGG reaction, so a group may be only a fragment of its pathway. Arrows are two-way because the pipeline did not curate directions.

1. UDP-glucose:NAD+ 6-oxidoreductase, EC 1.1.1.22
   H2O + UDP-D-glucose(2-) + 2 NAD(+) ⇌ 3 H(+) + 2 NADH(2-) + UDP-alpha-D-glucuronate(3-)  (intracellular)
   Genes: A1I_07570 or MetaCyc_GH75_1432_MONOMER

Genes: A1I_07570, MetaCyc_GH75_1432_MONOMER

Subsystem: Ascorbate and aldarate metabolism